Glycolysis / Gluconeogenesis in an organism or community that the file does not name
Subsystem of bin54.mdl (vicru93/Community-scale-metabolic-modelling-in-AD), a genome-scale metabolic model of an organism or community that the file does not name. It holds 15 reactions and 43 genes.
The model file names no subsystems; reactions are grouped by the subsystem or pathway that their identifiers have in BiGG, VMH, KEGG or MetaCyc, so a group may be only a fragment of its pathway.

reaction | equation | compartment | EC | gene rule | PMID
rxn00247_c0: ATP:oxaloacetate carboxy-lyase (transphosphorylating;phosphoenolpyruvate-forming) | ATP + Oxaloacetate → ADP + CO2 + Phosphoenolpyruvate | cytosol | 4.1.1.49 | bin54.fa_assembly.RAST.CDS.297 and bin54.fa_assembly.RAST.CDS.297_mRNA | -
rxn00148_c0: ATP:pyruvate 2-O-phosphotransferase | ADP + Phosphoenolpyruvate + H+ → ATP + Pyruvate | cytosol | 2.7.1.40 | bin54.fa_assembly.RAST.CDS.823_mRNA and bin54.fa_assembly.RAST.CDS.823 | -
rxn00011_c0: pyruvate:thiamin diphosphate acetaldehydetransferase (decarboxylating) | Pyruvate + TPP + H+ → CO2 + 2-Hydroxyethyl-ThPP | cytosol | 4.1.1.1, 1.2.4.1, 2.2.1.6 | (bin54.fa_assembly.RAST.CDS.1671 and bin54.fa_assembly.RAST.CDS.1670 and bin54.fa_assembly.RAST.CDS.1671_mRNA and bin54.fa_assembly.RAST.CDS.1670_mRNA) or (bin54.fa_assembly.RAST.CDS.1956 and bin54.fa_assembly.RAST.CDS.1956_mRNA) or (bin54.fa_assembly.RAST.CDS.2351 and bin54.fa_assembly.RAST.CDS.2351_mRNA and bin54.fa_assembly.RAST.CDS.1957_mRNA and bin54.fa_assembly.RAST.CDS.1957) | -
rxn02342_c0: 2-(alpha-Hydroxyethyl)thiamine diphosphate:lipoamide | Lipoamide + 2-Hydroxyethyl-ThPP → TPP + S-Acetyldihydrolipoamide | cytosol | 1.2.4.1 | bin54.fa_assembly.RAST.CDS.1671 and bin54.fa_assembly.RAST.CDS.1670 and bin54.fa_assembly.RAST.CDS.1671_mRNA and bin54.fa_assembly.RAST.CDS.1670_mRNA | -
rxn01871_c0: acetyl-CoA:enzyme N6-(dihydrolipoyl)lysine S-acetyltransferase | CoA + S-Acetyldihydrolipoamide → Acetyl-CoA + Dihydrolipoamide | cytosol | 2.3.1.12 | bin54.fa_assembly.RAST.CDS.1669 and bin54.fa_assembly.RAST.CDS.1669_mRNA and bin54.fa_assembly.RAST.CDS.646 and bin54.fa_assembly.RAST.CDS.646_mRNA | -
rxn13974_c0: pyruvate:ferredoxin 2-oxidoreductase (CoA-acetylating) | CoA + Pyruvate + 2 Oxidizedferredoxin → CO2 + Acetyl-CoA + H+ + 2 Reducedferredoxin | cytosol | 1.2.7.-, 1.2.7.1 | (bin54.fa_assembly.RAST.CDS.1627 and bin54.fa_assembly.RAST.CDS.115) or (bin54.fa_assembly.RAST.CDS.1626 and bin54.fa_assembly.RAST.CDS.116) or (bin54.fa_assembly.RAST.CDS.1625 and bin54.fa_assembly.RAST.CDS.115) | -
rxn00459_c0: 2-phospho-D-glycerate hydro-lyase (phosphoenolpyruvate-forming) | 2-Phospho-D-glycerate ⇌ H2O + Phosphoenolpyruvate | cytosol | 4.2.1.11 | bin54.fa_assembly.RAST.CDS.771 and bin54.fa_assembly.RAST.CDS.771_mRNA | -
rxn00781_c0: D-Glyceraldehyde-3-phosphate:NAD+ oxidoreductase(phosphorylating) | NAD + Phosphate + Glyceraldehyde3-phosphate ⇌ NADH + H+ + 1,3-Bisphospho-D-glycerate | cytosol | 1.2.1.12, 1.2.1.59 | bin54.fa_assembly.RAST.CDS.1124 and bin54.fa_assembly.RAST.CDS.1124_mRNA | -
rxn01100_c0: ATP:3-phospho-D-glycerate 1-phosphotransferase | ATP + 3-Phosphoglycerate ⇌ ADP + 1,3-Bisphospho-D-glycerate | cytosol | 2.7.2.3 | bin54.fa_assembly.RAST.CDS.1166_mRNA and bin54.fa_assembly.RAST.CDS.1166 | -
rxn00747_c0: D-glyceraldehyde-3-phosphate aldose-ketose-isomerase | Glyceraldehyde3-phosphate ⇌ Glycerone-phosphate | cytosol | 5.3.1.1 | bin54.fa_assembly.RAST.CDS.1267_mRNA and bin54.fa_assembly.RAST.CDS.1267 | -
rxn00175_c0: Acetate:CoA ligase (AMP-forming) | ATP + CoA + Acetate → PPi + AMP + Acetyl-CoA + H+ | cytosol | 6.2.1.1 | bin54.fa_assembly.RAST.CDS.650_mRNA and bin54.fa_assembly.RAST.CDS.1499 and bin54.fa_assembly.RAST.CDS.650 and bin54.fa_assembly.RAST.CDS.1499_mRNA | -
rxn00704_c0: alpha-D-Glucose 1-phosphate 1,6-phosphomutase | Glucose-1-phosphate ⇌ D-glucose-6-phosphate | cytosol | 5.4.2.2, 5.4.2.5 | bin54.fa_assembly.RAST.CDS.751_mRNA and bin54.fa_assembly.RAST.CDS.751 | -
rxn00558_c0: D-glucose-6-phosphate aldose-ketose-isomerase | D-glucose-6-phosphate ⇌ D-fructose-6-phosphate | cytosol | 5.3.1.9 | bin54.fa_assembly.RAST.CDS.517_mRNA and bin54.fa_assembly.RAST.CDS.517 | -
rxn01171_c0: D-glucose 1-epimerase | D-Glucose ⇌ beta-D-Glucose | cytosol | 5.1.3.3 | bin54.fa_assembly.RAST.CDS.591 and bin54.fa_assembly.RAST.CDS.1717_mRNA and bin54.fa_assembly.RAST.CDS.591_mRNA and bin54.fa_assembly.RAST.CDS.1717 | -
rxn20583_c0: phosphoglucose mutase | Glucose-1-phosphate ⇌ 6-O-phosphonato-alpha-D-glucopyranose | cytosol | 5.4.2.2 | bin54.fa_assembly.RAST.CDS.751_mRNA and bin54.fa_assembly.RAST.CDS.751 | -